One subsystem of Model Exported from COBRA Toolbox (emilpaulitz/PCM), a genome-scale metabolic model of an organism or community that the file does not name: 6 reactions and 1 gene.

reaction | equation | compartment | EC | gene rule | PMID
UTP:alpha-D-galactose-1-phosphate uridylyltransferase | Uridine triphosphate + alpha-D-Galactose 1-phosphate => Diphosphate, Pyrophosphate + UDP-alpha-D-galactose + H+, proton | chloroplast | - | - | -
UTP:alpha-D-galactose-1-phosphate uridylyltransferase (reversible) | Diphosphate, Pyrophosphate + UDP-alpha-D-galactose + H+, proton => Uridine triphosphate + alpha-D-Galactose 1-phosphate | chloroplast | - | - | -
ATP:alpha-D-galactose 1-phosphotransferase (reversible) | Adenosine 5-diphosphate + alpha-D-Galactose 1-phosphate => Adenosine 5-triphosphate + H+, proton + alpha-D-Galactose | chloroplast | - | - | -
ATP:alpha-D-galactose 1-phosphotransferase | Adenosine 5-triphosphate + H+, proton + alpha-D-Galactose => Adenosine 5-diphosphate + alpha-D-Galactose 1-phosphate | chloroplast | - | - | -
UDPG epimerase (reversible) | UDP-alpha-D-galactose => UDP-Glucose | chloroplast | 5.1.3.2 | ATAre_2_2G37860 | -
UDPG epimerase | UDP-Glucose => UDP-alpha-D-galactose | chloroplast | 5.1.3.2 | ATAre_2_2G37860 | -

Subsystem: MetaCyc:D-galactose detoxification